Pathway: Carbon metabolism - Nitratireductor rhodophyticola
KEGG pathway nrh01200
Organism: Nitratireductor rhodophyticola (Prokaryotes > Bacteria > Alphaproteobacteria > Nitratireductor)
Genes are placed on KEGG's reference pathway by orthology. The organism may not use every step.
Class: Pathway map

## Pentose phosphate pathway (Pentose phosphate cycle) (module M00004, complete in this genome)
1. beta-D-Glucose 6-phosphate => D-Glucono-1,5-lactone 6-phosphate. beta-D-Glucose 6-phosphate + NADP+ <=> D-Glucono-1,5-lactone 6-phosphate + NADPH + H+ (R02736, EC 1.1.1.363, 1.1.1.49). Catalysed by glucose-6-phosphate 1-dehydrogenase: zwf (T8J41_02175). Alternatively: beta-D-Glucose 6-phosphate + NAD+ <=> D-Glucono-1,5-lactone 6-phosphate + NADH + H+ (R10907, EC 1.1.1.363). Catalysed by glucose-6-phosphate 1-dehydrogenase: zwf.
2. D-Glucono-1,5-lactone 6-phosphate => 6-Phospho-D-gluconate. D-Glucono-1,5-lactone 6-phosphate + H2O <=> 6-Phospho-D-gluconate (R02035, EC 3.1.1.31). Catalysed by 6-phosphogluconolactonase: pgl (T8J41_02180).
3. 6-Phospho-D-gluconate => D-Ribulose 5-phosphate. 6-Phospho-D-gluconate + NADP+ <=> D-Ribulose 5-phosphate + CO2 + NADPH + H+ (R01528, EC 1.1.1.44). Catalysed by 6-phosphogluconate dehydrogenase: gndA (T8J41_22465). Alternatively: 6-Phospho-D-gluconate + NAD+ <=> D-Ribulose 5-phosphate + CO2 + NADH + H+ (R10221, EC 1.1.1.343). Catalysed by 6-phosphogluconate dehydrogenase: gndA.
4. D-Ribulose 5-phosphate <=> D-Xylulose 5-phosphate (R01529, EC 5.1.3.1). Catalysed by ribulose-phosphate 3-epimerase: rpe (T8J41_08650).
5. From the product of step 3: D-Ribulose 5-phosphate <=> D-Ribose 5-phosphate. D-Ribose 5-phosphate <=> D-Ribulose 5-phosphate (R01056, EC 5.3.1.6). Catalysed by ribose 5-phosphate isomerase A: rpiA (T8J41_14710).
6. D-Ribose 5-phosphate + D-Xylulose 5-phosphate <=> Sedoheptulose 7-phosphate + D-Glyceraldehyde 3-phosphate. Sedoheptulose 7-phosphate + D-Glyceraldehyde 3-phosphate <=> D-Ribose 5-phosphate + D-Xylulose 5-phosphate (R01641, EC 2.2.1.1). Catalysed by transketolase: tkt (T8J41_07165).
7. Sedoheptulose 7-phosphate + D-Glyceraldehyde 3-phosphate <=> D-Erythrose 4-phosphate + D-Fructose 6-phosphate (R08575, EC 2.2.1.2). Catalysed by transaldolase: fsa (T8J41_07460).
8. D-Erythrose 4-phosphate + D-Xylulose 5-phosphate <=> D-Fructose 6-phosphate + D-Glyceraldehyde 3-phosphate. D-Fructose 6-phosphate + D-Glyceraldehyde 3-phosphate <=> D-Erythrose 4-phosphate + D-Xylulose 5-phosphate (R01067, EC 2.2.1.1). Catalysed by transketolase: tkt.
9. D-Fructose 6-phosphate <=> alpha-D-Glucose 6-phosphate. alpha-D-Glucose 6-phosphate <=> D-Fructose 6-phosphate (R13199, EC 5.3.1.9). Catalysed by glucose-6-phosphate isomerase: pgi (T8J41_05015).
10. alpha-D-Glucose 6-phosphate <=> beta-D-Glucose 6-phosphate (R02739, EC 5.3.1.9). Catalysed by glucose-6-phosphate isomerase: pgi.

## Glycolysis (Embden-Meyerhof pathway), glucose => pyruvate (module M00001, complete in this genome)
1. alpha-D-Glucose => alpha-D-Glucose 6-phosphate. ATP + alpha-D-Glucose <=> ADP + alpha-D-Glucose 6-phosphate (R01786, EC 2.7.1.2). Catalysed by glucokinase: T8J41_05905.
2. alpha-D-Glucose 6-phosphate <=> D-Fructose 6-phosphate. Reaction R13199 (pgi), as in step 9 of module M00004.
3. D-Fructose 6-phosphate => D-Fructose 1,6-bisphosphate. ATP + D-Fructose 6-phosphate <=> ADP + D-Fructose 1,6-bisphosphate (R00756, EC 2.7.1.11). Catalysed by ATP-dependent phosphofructokinase / diphosphate-dependent phosphofructokinase: T8J41_08120.
4. D-Fructose 1,6-bisphosphate <=> Glycerone phosphate + D-Glyceraldehyde 3-phosphate (R01068, EC 4.1.2.13). Catalysed by fructose-bisphosphate aldolase, class I: T8J41_07145.
5. Glycerone phosphate <=> D-Glyceraldehyde 3-phosphate. D-Glyceraldehyde 3-phosphate <=> Glycerone phosphate (R01015, EC 5.3.1.1). Catalysed by triosephosphate isomerase (TIM): tpiA (T8J41_16165).
6. D-Glyceraldehyde 3-phosphate <=> 3-Phospho-D-glyceroyl phosphate. D-Glyceraldehyde 3-phosphate + Orthophosphate + NAD+ <=> 3-Phospho-D-glyceroyl phosphate + NADH + H+ (R01061, EC 1.2.1.12). Catalysed by glyceraldehyde 3-phosphate dehydrogenase (phosphorylating): gap (T8J41_07160).
7. 3-Phospho-D-glyceroyl phosphate <=> 3-Phospho-D-glycerate. ATP + 3-Phospho-D-glycerate <=> ADP + 3-Phospho-D-glyceroyl phosphate (R01512, EC 2.7.2.3). Catalysed by phosphoglycerate kinase: T8J41_07150.
8. 3-Phospho-D-glycerate <=> 2-Phospho-D-glycerate. 2-Phospho-D-glycerate <=> 3-Phospho-D-glycerate (R01518, EC 5.4.2.11). Catalysed by 2,3-bisphosphoglycerate-dependent phosphoglycerate mutase: T8J41_05890.
9. 2-Phospho-D-glycerate <=> Phosphoenolpyruvate. 2-Phospho-D-glycerate <=> Phosphoenolpyruvate + H2O (R00658, EC 4.2.1.11). Catalysed by enolase 1/2/3: T8J41_09615, eno (T8J41_16140).
10. Phosphoenolpyruvate => Pyruvate. ATP + Pyruvate <=> ADP + Phosphoenolpyruvate (R00200, EC 2.7.1.40). Catalysed by pyruvate kinase: pyk (T8J41_07040).

## Citrate cycle (TCA cycle, Krebs cycle) (module M00009, complete in this genome)
1. Acetyl-CoA + Oxaloacetate <=> Citrate. Citrate + CoA <=> Acetyl-CoA + H2O + Oxaloacetate (R00351, EC 2.3.3.1). Catalysed by citrate synthase: gltA (T8J41_16230).
2. Citrate => Isocitrate. Citrate <=> cis-Aconitate + H2O (R01325, EC 4.2.1.3). Catalysed by aconitate hydratase: acnA (T8J41_06540). Then: Isocitrate <=> cis-Aconitate + H2O (R01900, EC 4.2.1.3). Catalysed by aconitate hydratase: acnA. Alternatively: Citrate <=> Isocitrate (R01324, EC 4.2.1.3). Catalysed by aconitate hydratase: acnA.
3. Isocitrate => 2-Oxoglutarate. Isocitrate + NADP+ <=> Oxalosuccinate + NADPH + H+ (R01899, EC 1.1.1.42). Catalysed by isocitrate dehydrogenase: T8J41_17145. Then: Oxalosuccinate <=> 2-Oxoglutarate + CO2 (R00268, EC 1.1.1.42). Catalysed by isocitrate dehydrogenase: T8J41_17145. Alternatively: Isocitrate + NADP+ <=> 2-Oxoglutarate + CO2 + NADPH + H+ (R00267, EC 1.1.1.42). Catalysed by isocitrate dehydrogenase: T8J41_17145.
4. 2-Oxoglutarate + Enzyme N6-(lipoyl)lysine => [Dihydrolipoyllysine-residue succinyltransferase] S-succinyldihydrolipoyllysine. 2-Oxoglutarate + Thiamin diphosphate <=> 3-Carboxy-1-hydroxypropyl-ThPP + CO2 (R00621, EC 1.2.4.2). Catalysed by 2-oxoglutarate dehydrogenase E1 component: T8J41_08345. Then: 3-Carboxy-1-hydroxypropyl-ThPP + Enzyme N6-(lipoyl)lysine <=> [Dihydrolipoyllysine-residue succinyltransferase] S-succinyldihydrolipoyllysine + Thiamin diphosphate (R03316, EC 1.2.4.2). Catalysed by 2-oxoglutarate dehydrogenase E1 component: T8J41_08345. Alternatively: 2-Oxoglutarate + Enzyme N6-(lipoyl)lysine <=> [Dihydrolipoyllysine-residue succinyltransferase] S-succinyldihydrolipoyllysine + CO2 (R01700, EC 1.2.4.2). Catalysed by 2-oxoglutarate dehydrogenase E1 component: T8J41_08345.
5. [Dihydrolipoyllysine-residue succinyltransferase] S-succinyldihydrolipoyllysine => Succinyl-CoA + Enzyme N6-(dihydrolipoyl)lysine. Succinyl-CoA + Enzyme N6-(dihydrolipoyl)lysine <=> CoA + [Dihydrolipoyllysine-residue succinyltransferase] S-succinyldihydrolipoyllysine (R02570, EC 2.3.1.61). Catalysed by 2-oxoglutarate dehydrogenase E2 component (dihydrolipoamide succinyltransferase): odhB (T8J41_08340).
6. Enzyme N6-(dihydrolipoyl)lysine => Enzyme N6-(lipoyl)lysine. Enzyme N6-(dihydrolipoyl)lysine + NAD+ <=> Enzyme N6-(lipoyl)lysine + NADH + H+ (R07618, EC 1.8.1.4). Catalysed by dihydrolipoyl dehydrogenase: lpdA (T8J41_08330), lpdA (T8J41_16105).
7. Succinyl-CoA <=> Succinate. ATP + Succinate + CoA <=> ADP + Orthophosphate + Succinyl-CoA (R00405, EC 6.2.1.5). Catalysed by succinyl-CoA synthetase alpha subunit: sucD (T8J41_08350); succinyl-CoA synthetase beta subunit: sucC (T8J41_08355).
8. Succinate <=> Fumarate. Quinone + Succinate <=> Hydroquinone + Fumarate (R02164, EC 1.3.5.1). Catalysed by succinate dehydrogenase flavoprotein subunit: sdhA (T8J41_07265); succinate dehydrogenase iron-sulfur subunit: T8J41_07270; succinate dehydrogenase cytochrome b subunit: sdhC (T8J41_07255); succinate dehydrogenase membrane anchor subunit: sdhD (T8J41_07260).
9. Fumarate <=> (S)-Malate. (S)-Malate <=> Fumarate + H2O (R01082, EC 4.2.1.2). Catalysed by fumarate hydratase subunit alpha: T8J41_15500; fumarate hydratase subunit beta: T8J41_15495; fumarate hydratase, class II: fumC (T8J41_01565).
10. (S)-Malate <=> Oxaloacetate. (S)-Malate + NAD+ <=> Oxaloacetate + NADH + H+ (R00342, EC 1.1.1.37). Catalysed by malate dehydrogenase: mdh (T8J41_08360).

## Glyoxylate cycle (module M00012, complete in this genome)
1. Acetyl-CoA + Oxaloacetate <=> Citrate. Reaction R00351 (gltA), as in step 1 of module M00009.
2. Citrate => cis-Aconitate. Reaction R01325 (acnA), as in step 2 of module M00009.
3. cis-Aconitate => Isocitrate. Reaction R01900 (acnA), as in step 2 of module M00009.
4. Isocitrate => Glyoxylate. Isocitrate <=> Succinate + Glyoxylate (R00479, EC 4.1.3.1). Catalysed by isocitrate/methylisocitrate lyase: aceA (T8J41_02135).
5. Acetyl-CoA + Glyoxylate <=> (S)-Malate. (S)-Malate + CoA <=> Acetyl-CoA + H2O + Glyoxylate (R00472, EC 2.3.3.9). Catalysed by malate synthase: T8J41_04420.
6. (S)-Malate <=> Oxaloacetate. Reaction R00342 (mdh), as in step 10 of module M00009.

## Entner-Doudoroff pathway, glucose-6P => glyceraldehyde-3P + pyruvate (module M00008, complete in this genome)
1. beta-D-Glucose 6-phosphate => D-Glucono-1,5-lactone 6-phosphate. Reaction R02736 (zwf), as in step 1 of module M00004.
2. D-Glucono-1,5-lactone 6-phosphate => 6-Phospho-D-gluconate. Reaction R02035 (pgl), as in step 2 of module M00004.
3. 6-Phospho-D-gluconate => 2-Dehydro-3-deoxy-6-phospho-D-gluconate. 6-Phospho-D-gluconate <=> 2-Dehydro-3-deoxy-6-phospho-D-gluconate + H2O (R02036, EC 4.2.1.12). Catalysed by phosphogluconate dehydratase: edd (T8J41_02185).
4. 2-Dehydro-3-deoxy-6-phospho-D-gluconate <=> D-Glyceraldehyde 3-phosphate + Pyruvate (R05605, EC 4.1.2.14). Catalysed by 2-dehydro-3-deoxyphosphogluconate aldolase / (4S)-4-hydroxy-2-oxoglutarate aldolase: T8J41_10605.

## Glycine cleavage system (module M00621, complete in this genome)
1. Glycine + Lipoylprotein <=> [Protein]-S8-aminomethyldihydrolipoyllysine + CO2 (R03425, EC 1.4.4.2). Catalysed by glycine cleavage system P protein (glycine dehydrogenase): gcvP (T8J41_14410).
2. [Protein]-S8-aminomethyldihydrolipoyllysine + Tetrahydrofolate <=> Dihydrolipoylprotein + 5,10-Methylenetetrahydrofolate + Ammonia (R04125, EC 2.1.2.10). Catalysed by glycine cleavage system T protein (aminomethyltransferase): gcvT (T8J41_14420).
3. Dihydrolipoylprotein => Lipoylprotein. Dihydrolipoylprotein + NAD+ <=> Lipoylprotein + NADH + H+ (R03815, EC 1.8.1.4). Catalysed by dihydrolipoyl dehydrogenase: lpdA.
4. From the substrate of step 2: Glycine + Tetrahydrofolate => Ammonia + 5,10-Methylenetetrahydrofolate. Glycine + Tetrahydrofolate + NAD+ <=> 5,10-Methylenetetrahydrofolate + Ammonia + CO2 + NADH + H+ (R01221, EC 1.4.1.27). Catalysed by glycine cleavage system P protein (glycine dehydrogenase): gcvP; dihydrolipoyl dehydrogenase: lpdA; glycine cleavage system T protein (aminomethyltransferase): gcvT; glycine cleavage system H protein: gcvH (T8J41_14415).

## Serine biosynthesis, glycerate-3P => serine (module M00020, complete in this genome)
1. 3-Phospho-D-glycerate => 3-Phosphonooxypyruvate. 3-Phospho-D-glycerate + NAD+ <=> 3-Phosphonooxypyruvate + NADH + H+ (R01513, EC 1.1.1.95). Catalysed by D-3-phosphoglycerate dehydrogenase / 2-oxoglutarate reductase: serA (T8J41_07730).
2. 3-Phosphonooxypyruvate => O-Phospho-L-serine. O-Phospho-L-serine + 2-Oxoglutarate <=> 3-Phosphonooxypyruvate + L-Glutamate (R04173, EC 2.6.1.52). Catalysed by phosphoserine aminotransferase: T8J41_07735.
3. O-Phospho-L-serine => L-Serine. O-Phospho-L-serine + H2O <=> L-Serine + Orthophosphate (R00582, EC 3.1.3.3). Catalysed by phosphoserine phosphatase: serB (T8J41_12975).

## Propanoyl-CoA metabolism, propanoyl-CoA => succinyl-CoA (module M00741, complete in this genome)
1. Propanoyl-CoA => (S)-Methylmalonyl-CoA. ATP + Propanoyl-CoA + HCO3- <=> ADP + Orthophosphate + (S)-Methylmalonyl-CoA (R01859, EC 6.4.1.3). Catalysed by propionyl-CoA carboxylase alpha subunit: T8J41_14445; propionyl-CoA carboxylase beta subunit: T8J41_14900.
2. (S)-Methylmalonyl-CoA => (R)-Methylmalonyl-CoA. (R)-Methylmalonyl-CoA <=> (S)-Methylmalonyl-CoA (R02765, EC 5.1.99.1). Catalysed by methylmalonyl-CoA/ethylmalonyl-CoA epimerase: mce (T8J41_17320).
3. (R)-Methylmalonyl-CoA <=> Succinyl-CoA (R00833, EC 5.4.99.2). Catalysed by methylmalonyl-CoA mutase: T8J41_18945, scpA (T8J41_18950).

## Cysteine biosynthesis, serine => cysteine (module M00021, complete in this genome)
1. L-Serine => O-Acetyl-L-serine. L-Serine + Acetyl-CoA <=> O-Acetyl-L-serine + CoA (R00586, EC 2.3.1.30). Catalysed by serine O-acetyltransferase: cysE (T8J41_14935).
2. O-Acetyl-L-serine + Hydrogen sulfide => L-Cysteine. O-Acetyl-L-serine + Hydrogen sulfide <=> L-Cysteine + Acetate (R00897, EC 2.5.1.47). Catalysed by cysteine synthase: T8J41_13575.

## CAM (Crassulacean acid metabolism), light (module M00169, complete in this genome)
1. (S)-Malate <=> Pyruvate + CO2. (S)-Malate + NADP+ <=> Pyruvate + CO2 + NADPH + H+ (R00216, EC 1.1.1.40). Catalysed by malate dehydrogenase (oxaloacetate-decarboxylating)(NADP+): T8J41_03540, T8J41_14780.
2. Pyruvate => Phosphoenolpyruvate. ATP + Pyruvate + Orthophosphate <=> AMP + Phosphoenolpyruvate + Diphosphate (R00206, EC 2.7.9.1). Catalysed by pyruvate, orthophosphate dikinase: ppdK (T8J41_19150).

## Reductive pentose phosphate cycle (Calvin cycle) (module M00165, partly present)
1. CO2 + D-Ribulose 1,5-bisphosphate => 3-Phospho-D-glycerate. Reaction R00024. No gene is listed for this step.
2. 3-Phospho-D-glycerate <=> 3-Phospho-D-glyceroyl phosphate. Reaction R01512 (T8J41_07150), as in step 7 of module M00001.
3. 3-Phospho-D-glyceroyl phosphate <=> D-Glyceraldehyde 3-phosphate. Reaction R01061 (gap), as in step 6 of module M00001.
4. D-Glyceraldehyde 3-phosphate <=> Glycerone phosphate. Reaction R01015 (tpiA), as in step 5 of module M00001.
5. D-Glyceraldehyde 3-phosphate + Glycerone phosphate <=> D-Fructose 1,6-bisphosphate. Reaction R01068 (T8J41_07145), as in step 4 of module M00001.
6. D-Fructose 1,6-bisphosphate => D-Fructose 6-phosphate. D-Fructose 1,6-bisphosphate + H2O <=> D-Fructose 6-phosphate + Orthophosphate (R00762, EC 3.1.3.11). Catalysed by fructose-1,6-bisphosphatase II / sedoheptulose-1,7-bisphosphatase: glpX (T8J41_14335).
7. D-Fructose 6-phosphate + D-Glyceraldehyde 3-phosphate <=> D-Erythrose 4-phosphate + D-Xylulose 5-phosphate. Reaction R01067 (tkt), as in step 8 of module M00004.
8. D-Erythrose 4-phosphate + Glycerone phosphate => Sedoheptulose 1,7-bisphosphate. Sedoheptulose 1,7-bisphosphate <=> Glycerone phosphate + D-Erythrose 4-phosphate (R01829, EC 4.1.2.13). Catalysed by fructose-bisphosphate aldolase, class I: T8J41_07145.
9. From the product of step 7: D-Erythrose 4-phosphate + D-Fructose 6-phosphate <=> Sedoheptulose 7-phosphate + D-Glyceraldehyde 3-phosphate. Reaction R08575 (fsa), as in step 7 of module M00004.
10. From the product of step 8: Sedoheptulose 1,7-bisphosphate => Sedoheptulose 7-phosphate. Sedoheptulose 1,7-bisphosphate + H2O <=> Sedoheptulose 7-phosphate + Orthophosphate (R01845, EC 3.1.3.11, 3.1.3.37). Catalysed by fructose-1,6-bisphosphatase II / sedoheptulose-1,7-bisphosphatase: glpX.
11. Sedoheptulose 7-phosphate + D-Glyceraldehyde 3-phosphate <=> D-Ribose 5-phosphate + D-Xylulose 5-phosphate. Reaction R01641 (tkt), as in step 6 of module M00004.
12. D-Ribose 5-phosphate <=> D-Ribulose 5-phosphate. Reaction R01056 (rpiA), as in step 5 of module M00004.
13. From the product of step 11: D-Xylulose 5-phosphate <=> D-Ribulose 5-phosphate. Reaction R01529 (rpe), as in step 4 of module M00004.
14. D-Ribulose 5-phosphate => D-Ribulose 1,5-bisphosphate. Reaction R01523. No gene is listed for this step.

## Methylcitrate cycle (module M00982, partly present)
1. Oxaloacetate + Propanoyl-CoA <=> 2-Methylcitrate. Reaction R00931. No gene is listed for this step.
2. 2-Methylcitrate => 2-Methyl-trans-aconitate. Reaction R11263. No gene is listed for this step.
3. 2-Methyl-trans-aconitate <=> (Z)-But-2-ene-1,2,3-tricarboxylate (R11264, EC 5.3.3.-). Catalysed by 2-methylaconitate isomerase: T8J41_00510.
4. (Z)-But-2-ene-1,2,3-tricarboxylate <=> (2S,3R)-3-Hydroxybutane-1,2,3-tricarboxylate. (2S,3R)-3-Hydroxybutane-1,2,3-tricarboxylate <=> (Z)-But-2-ene-1,2,3-tricarboxylate + H2O (R04425, EC 4.2.1.99). Catalysed by aconitate hydratase A / 2-methylisocitrate dehydratase: acnA.
5. (2S,3R)-3-Hydroxybutane-1,2,3-tricarboxylate <=> Succinate. (2S,3R)-3-Hydroxybutane-1,2,3-tricarboxylate <=> Pyruvate + Succinate (R00409, EC 4.1.3.30). Catalysed by isocitrate/methylisocitrate lyase: aceA.
6. Succinate <=> Fumarate. Reaction R02164 (sdhA, T8J41_07270, sdhC, sdhD), as in step 8 of module M00009.
7. Fumarate <=> (S)-Malate. Reaction R01082 (T8J41_15500, T8J41_15495, fumC), as in step 9 of module M00009.
8. (S)-Malate <=> Oxaloacetate. Reaction R00342 (mdh), as in step 10 of module M00009.

## Further reactions
- Acetyl-CoA => Malonyl-CoA. ATP + Acetyl-CoA + HCO3- <=> ADP + Orthophosphate + Malonyl-CoA (R00742, EC 6.4.1.2). Catalysed by acetyl-CoA carboxylase, biotin carboxylase subunit: T8J41_09395, accC (T8J41_15015); acetyl-CoA carboxylase carboxyl transferase subunit alpha: T8J41_08000; acetyl-CoA carboxylase carboxyl transferase subunit beta: accD (T8J41_05685); acetyl-CoA carboxylase biotin carboxyl carrier protein: T8J41_09390, accB (T8J41_15020).
- 3-Hydroxypropionyl-CoA => Propenoyl-CoA. 3-Hydroxypropionyl-CoA <=> Propenoyl-CoA + H2O (R03045, EC 4.2.1.17). Catalysed by 3-hydroxyacyl-CoA dehydrogenase / enoyl-CoA hydratase / 3-hydroxybutyryl-CoA epimerase: T8J41_03470, T8J41_13155.
- Crotonoyl-CoA <=> (S)-3-Hydroxybutanoyl-CoA. (S)-3-Hydroxybutanoyl-CoA <=> Crotonoyl-CoA + H2O (R03026, EC 4.2.1.150, 4.2.1.17). Catalysed by short-chain-enoyl-CoA hydratase: T8J41_21845; 3-hydroxyacyl-CoA dehydrogenase / enoyl-CoA hydratase / 3-hydroxybutyryl-CoA epimerase: T8J41_03470, T8J41_13155.
- (S)-3-Hydroxybutanoyl-CoA <=> Acetoacetyl-CoA. (S)-3-Hydroxybutanoyl-CoA + NAD+ <=> Acetoacetyl-CoA + NADH + H+ (R01975, EC 1.1.1.35). Catalysed by 3-hydroxyacyl-CoA dehydrogenase / enoyl-CoA hydratase / 3-hydroxybutyryl-CoA epimerase: T8J41_03470, T8J41_13155; 3-hydroxyacyl-CoA dehydrogenase: T8J41_01015, T8J41_19945.
- Acetoacetyl-CoA <=> Acetyl-CoA. 2 Acetyl-CoA <=> CoA + Acetoacetyl-CoA (R00238, EC 2.3.1.9). Catalysed by acetyl-CoA C-acetyltransferase: T8J41_03465, T8J41_08250, T8J41_13150, T8J41_18980.
- Acetoacetyl-CoA <=> (R)-3-Hydroxybutanoyl-CoA. (R)-3-Hydroxybutanoyl-CoA + NADP+ <=> Acetoacetyl-CoA + NADPH + H+ (R01977, EC 1.1.1.36). Catalysed by acetoacetyl-CoA reductase: phbB (T8J41_08255).
- (2S)-Ethylmalonyl-CoA <=> (2R)-Ethylmalonyl-CoA (R09979, EC 5.1.99.1). Catalysed by methylmalonyl-CoA/ethylmalonyl-CoA epimerase: mce.
- Pyruvate => Oxaloacetate. ATP + Pyruvate + HCO3- <=> ADP + Orthophosphate + Oxaloacetate (R00344, EC 6.4.1.1). Catalysed by pyruvate carboxylase: pyc (T8J41_08170).
- Hydrogen peroxide => Oxygen. 2 Hydrogen peroxide <=> Oxygen + 2 H2O (R00009, EC 1.11.1.6). Catalysed by catalase: katA (T8J41_00655).
- Glycine => L-Serine. 5,10-Methylenetetrahydrofolate + Glycine + H2O <=> Tetrahydrofolate + L-Serine (R00945, EC 2.1.2.1). Catalysed by glycine hydroxymethyltransferase: glyA (T8J41_17665).
- D-Glycerate => 2-Phospho-D-glycerate. D-Glycerate + ATP <=> 2-Phospho-D-glycerate + ADP (R08572, EC 2.7.1.165). Catalysed by glycerate 2-kinase: T8J41_10180, T8J41_15555.
- Acetate => Acetyl-CoA. ATP + Acetate + CoA <=> AMP + Diphosphate + Acetyl-CoA (R00235, EC 6.2.1.1). Catalysed by acetyl-CoA synthetase: acs (T8J41_07410), T8J41_09070.
- Formate + Tetrahydrofolate => 10-Formyltetrahydrofolate. Tetrahydrofolate + Formate + ATP <=> ADP + Orthophosphate + 10-Formyltetrahydrofolate (R00943, EC 6.3.4.3). Catalysed by formate--tetrahydrofolate ligase: T8J41_11460.
- 10-Formyltetrahydrofolate => 5,10-Methenyltetrahydrofolate. 5,10-Methenyltetrahydrofolate + H2O <=> 10-Formyltetrahydrofolate + H+ (R01655, EC 3.5.4.9). Catalysed by methylenetetrahydrofolate dehydrogenase (NADP+) / methenyltetrahydrofolate cyclohydrolase: folD (T8J41_02200).
- 5,10-Methenyltetrahydrofolate => 5,10-Methylenetetrahydrofolate. 5,10-Methylenetetrahydrofolate + NADP+ <=> 5,10-Methenyltetrahydrofolate + NADPH (R01220, EC 1.5.1.5). Catalysed by methylenetetrahydrofolate dehydrogenase (NADP+) / methenyltetrahydrofolate cyclohydrolase: folD.
- 5,10-Methylenetetrahydrofolate => 5-Methyltetrahydrofolate. 5-Methyltetrahydrofolate + NAD+ <=> 5,10-Methylenetetrahydrofolate + NADH + H+ (R07168, EC 1.5.1.54). Catalysed by methylenetetrahydrofolate reductase (NADH): metF (T8J41_12620), T8J41_13295.
- 3-Oxopropanoate => Acetyl-CoA. 3-Oxopropanoate + CoA + NAD+ <=> Acetyl-CoA + CO2 + NADH + H+ (R00705, EC 1.2.1.18, 1.2.1.27). Catalysed by malonate-semialdehyde dehydrogenase (acetylating) / methylmalonate-semialdehyde dehydrogenase: T8J41_08135.
- 3-Oxopropanoate => Acetyl-CoA. 3-Oxopropanoate + CoA + NADP+ <=> Acetyl-CoA + CO2 + NADPH + H+ (R00706, EC 1.2.1.18). Catalysed by malonate-semialdehyde dehydrogenase (acetylating) / methylmalonate-semialdehyde dehydrogenase: T8J41_08135.
- Trimethylamine => 2-(Methylthio)ethanesulfonate. Trimethylamine + Coenzyme M <=> 2-(Methylthio)ethanesulfonate + Dimethylamine (R09124, EC 2.1.1.250). Catalysed by trimethylamine---corrinoid protein Co-methyltransferase: T8J41_13360, T8J41_16875.
- 2-Dehydro-3-deoxy-D-gluconate => 2-Dehydro-3-deoxy-6-phospho-D-gluconate. ATP + 2-Dehydro-3-deoxy-D-gluconate <=> ADP + 2-Dehydro-3-deoxy-6-phospho-D-gluconate (R01541, EC 2.7.1.45). Catalysed by 2-dehydro-3-deoxygluconokinase: T8J41_07715.
- Oxaloacetate => Phosphoenolpyruvate. ATP + Oxaloacetate <=> ADP + Phosphoenolpyruvate + CO2 (R00341, EC 4.1.1.49). Catalysed by phosphoenolpyruvate carboxykinase (ATP): T8J41_05995.
- D-Ribose 5-phosphate <=> 5-Phospho-alpha-D-ribose 1-diphosphate. ATP + D-Ribose 5-phosphate <=> AMP + 5-Phospho-alpha-D-ribose 1-diphosphate (R01049, EC 2.7.6.1). Catalysed by ribose-phosphate pyrophosphokinase: T8J41_11750.
- Pyruvate => Acetyl-CoA. Pyruvate + CoA + NAD+ <=> Acetyl-CoA + CO2 + NADH + H+ (R00209, EC 1.2.1.104). Catalysed by pyruvate dehydrogenase E1 component subunit alpha: pdhA (T8J41_16130); pyruvate dehydrogenase E1 component subunit beta: T8J41_16125; dihydrolipoyl dehydrogenase: lpdA; pyruvate dehydrogenase E2 component (dihydrolipoyllysine-residue acetyltransferase): T8J41_06960, T8J41_16120.
- (S)-3-Hydroxybutanoyl-CoA <=> Acetoacetyl-CoA. (S)-3-Hydroxybutanoyl-CoA + NADP+ <=> Acetoacetyl-CoA + NADPH + H+ (R01976, EC 1.1.1.157). Catalysed by 3-hydroxybutyryl-CoA dehydrogenase: T8J41_07680, T8J41_09150.
- 2-Oxoglutarate => Succinyl-CoA. 2-Oxoglutarate + CoA + NAD+ <=> Succinyl-CoA + CO2 + NADH + H+ (R08549, EC 1.2.1.105). Catalysed by 2-oxoglutarate dehydrogenase E1 component: T8J41_08345; dihydrolipoyl dehydrogenase: lpdA; 2-oxoglutarate dehydrogenase E2 component (dihydrolipoamide succinyltransferase): odhB.
- alpha-D-Glucose 6-phosphate <=> beta-D-Fructose 6-phosphate (R02740, EC 5.3.1.9). Catalysed by glucose-6-phosphate isomerase: pgi.
- L-Serine => Ammonia + Pyruvate. L-Serine <=> Pyruvate + Ammonia (R00220, EC 4.3.1.17, 4.3.1.19). Catalysed by L-serine dehydratase: T8J41_16380; threonine dehydratase: ilvA (T8J41_13550), eutB (T8J41_16640).
- Formate => CO2. Formate + NAD+ <=> H+ + CO2 + NADH (R00519, EC 1.17.1.9). Catalysed by formate dehydrogenase major subunit: fdhF (T8J41_05060); formate dehydrogenase iron-sulfur subunit: T8J41_05055; formate dehydrogenase subunit delta: T8J41_05070; formate dehydrogenase subunit gamma: T8J41_05050.
- Formaldehyde => Formate. S-Formylglutathione + H2O <=> Formate + Glutathione (R00527, EC 3.1.2.12). Catalysed by S-formylglutathione hydrolase: fghA (T8J41_14430).
- Formaldehyde => Formate. S-(Hydroxymethyl)glutathione + NAD+ <=> S-Formylglutathione + NADH + H+ (R06983, EC 1.1.1.284). Catalysed by S-(hydroxymethyl)glutathione dehydrogenase / alcohol dehydrogenase: T8J41_12005, T8J41_14440.
- Formamide => Formate + Ammonia. Formamide + H2O <=> Formate + Ammonia (R00524, EC 3.5.1.49). Catalysed by formamidase: fmdA (T8J41_03110).
- D-Glucono-1,5-lactone => D-Gluconic acid. D-Glucono-1,5-lactone + H2O <=> D-Gluconic acid (R01519, EC 3.1.1.17). Catalysed by gluconolactonase: T8J41_04775.

## Modules complete in this genome
- Serine biosynthesis, glycerate-3P => serine (M00020)
- Cysteine biosynthesis, serine => cysteine (M00021)
- Citrate cycle, first carbon oxidation, oxaloacetate => 2-oxoglutarate (M00010)
- Citrate cycle, second carbon oxidation, 2-oxoglutarate => oxaloacetate (M00011)
- Glyoxylate cycle (M00012)
- Glycolysis, core module involving three-carbon compounds (M00002)
- Pentose phosphate pathway (Pentose phosphate cycle) (M00004)
- PRPP biosynthesis, ribose-5P => PRPP (M00005)
- Pentose phosphate pathway, oxidative phase, glucose-6P => ribulose-5P (M00006)
- Glycolysis (Embden-Meyerhof pathway), glucose => pyruvate (M00001)
- Pentose phosphate pathway, non-oxidative phase, fructose-6P => ribose-5P (M00007)
- Entner-Doudoroff pathway, glucose-6P => glyceraldehyde-3P + pyruvate (M00008)
- Citrate cycle (TCA cycle, Krebs cycle) (M00009)
- Propanoyl-CoA metabolism, propanoyl-CoA => succinyl-CoA (M00741)
- Glycine cleavage system (M00621)
- Pyruvate oxidation, pyruvate => acetyl-CoA (M00307)
- CAM (Crassulacean acid metabolism), light (M00169)
